# De Novo Triacylglycerol Biosynthesis TG(18:3(6Z,9Z,12Z)/24:1(15Z)/20:5(5Z,8Z,11Z,14Z,17Z)) (SMP0156952)

Organism: Bos taurus
Category: Metabolite Pathway / Metabolic
Propagated by homology from SMP0024586

## Summary
A triglyceride (TG, triacylglycerol, TAG, or triacylglyceride) is an ester derived from glycerol and three fatty acids. Triglycerides are the main constituents of body fat in humans and other animals, as well as vegetable fat. They are also present in the blood to enable the bidirectional transference of adipose fat and blood glucose from the liver, and are a major component of human skin oils. (Wikipedia) De novo biosynthesis of triglycerides is also known as the phosphatidic acid pathway, and it is mainly associated with the liver and adipose tissue. All membrane-localized enzymes are coloured dark green in the image. First, dihydroxyacetone phosphate (or glycerone phosphate) from glycolysis is used by the cytosolic enzyme glycerol-3-phosphate dehydrogenase [NAD(+)] to synthesize sn-glycerol 3-phosphate. Second, the mitochondrial outer membrane enzyme glycerol-3-phosphate acyltransferase esterifies an acyl-group to the sn-1 position of sn-glycerol 3-phosphate to form 1-acyl-sn-glycerol 3-phosphate (lysophosphatidic acid or LPA). The next three steps are localized to the endoplasmic reticulum membrane. The enzyme 1-acyl-sn-glycerol-3-phosphate acyltransferase converts LPA into phosphatidic acid (1,2-diacyl-sn-glycerol 3-phosphate) by esterifying an acyl-group to the sn-2 position of the glycerol backbone. Next, magnesium-dependent phosphatidate phosphatase catalyzes the conversion of phosphatidic acid into diacylglycerol. Last, the enzyme diacylglycerol O-acyltransferase synthesizes triacylglycerol from diacylglycerol and a fatty acyl-CoA.

## Proteins
Glycerol-3-phosphate dehydrogenase [NAD(+)], cytoplasmic (GPD1, Q5EA88)

## Metabolites
Coenzyme A; DG(18:3(6Z,9Z,12Z)/24:1(15Z)/0:0); Dihydroxyacetone phosphate; Eicosapentaenoyl-CoA; Glycerol 3-phosphate; Hydrogen Ion; LysoPA(18:3(6Z,9Z,12Z)/0:0); NAD; NADH; Nervonoyl-CoA; PA(18:3(6Z,9Z,12Z)/24:1(15Z)); Phosphate; TG(18:3(6Z,9Z,12Z)/24:1(15Z)/20:5(5Z,8Z,11Z,14Z,17Z)); Water; γ-Linolenoyl-CoA

## Reactions among these elements
1. Dihydroxyacetone phosphate + NADH => Glycerol 3-phosphate + NAD; enzyme: Glycerol-3-phosphate dehydrogenase [NAD(+)], cytoplasmic (GPD1)
2. γ-Linolenoyl-CoA + Glycerol 3-phosphate => Coenzyme A + LysoPA(18:3(6Z,9Z,12Z)/0:0); enzyme: Glycerol-3-phosphate acyltransferase (GNPAT)
3. LysoPA(18:3(6Z,9Z,12Z)/0:0) + Nervonoyl-CoA => Coenzyme A + PA(18:3(6Z,9Z,12Z)/24:1(15Z)); enzyme: 1-Acyl-sn-glycerol-3-phosphate acyltransferase (AGPAT1)
4. PA(18:3(6Z,9Z,12Z)/24:1(15Z)) + Water => DG(18:3(6Z,9Z,12Z)/24:1(15Z)/0:0) + Phosphate; enzyme: Phosphatidate phosphatase
5. DG(18:3(6Z,9Z,12Z)/24:1(15Z)/0:0) + Eicosapentaenoyl-CoA => TG(18:3(6Z,9Z,12Z)/24:1(15Z)/20:5(5Z,8Z,11Z,14Z,17Z)) + Coenzyme A; enzyme: Diacylglycerol O-acyltransferase

## References
PMID 16305752, PMID 16276094, PMID 11860120, PMID 19393038, PMID 11827942, PMID 12077321